alkane biosynthesis II in an organism or community that the file does not name
Subsystem of Clostridium_sp_M62 (aitorres2/Analysis-of-Metabolic-Interactions-in-a-Synthetic-Consortium-Including-Butyrogenic-Gut-Microbes), a genome-scale metabolic model of an organism or community that the file does not name. It holds 33 reactions.

1. Butanoate:CoA ligase (AMP-forming), EC 6.2.1.3
   ATP + CoA + Butyrate -> PPi + H+ + AMP + Butyryl-CoA  (cytosol)

2. Palmitate:CoA ligase (AMP-forming), EC 6.2.1.3
   ATP + CoA + Palmitate -> PPi + H+ + AMP + Palmitoyl-CoA  (cytosol)

3. FACOAL140(ISO), EC 6.2.1.3
   ATP + CoA + fa1 -> PPi + AMP + fa1coa  (cytosol)

4. FACOAL150(anteiso), EC 6.2.1.3
   ATP + CoA + fa4 -> PPi + AMP + fa4coa  (cytosol)

5. FACOAL150(ISO), EC 6.2.1.3
   ATP + CoA + fa3 -> PPi + AMP + fa3coa  (cytosol)

6. FACOAL160(ISO), EC 6.2.1.3
   ATP + CoA + fa6 -> PPi + AMP + fa6coa  (cytosol)

7. FACOAL170(anteiso), EC 6.2.1.3
   ATP + CoA + fa12 -> PPi + AMP + fa12coa  (cytosol)

8. FACOAL170(ISO), EC 6.2.1.3
   ATP + CoA + fa11 -> PPi + AMP + fa11coa  (cytosol)

9. acyl-coenzyme A ligase, EC 6.2.1.3
   ATP + CoA + Myristic acid -> PPi + H+ + AMP + Myristoyl-CoA  (cytosol)

10. fatty-acid-CoA ligase (decanoate transport via vectoral Co-A coupling), EC 6.2.1.3
   ATP [cytosol] + CoA [cytosol] + H+ [extracellular space] + Decanoate [extracellular space] -> PPi [cytosol] + 2 H+ [cytosol] + AMP [cytosol] + Decanoyl-CoA [cytosol]

11. fatty-acid-CoA ligase (dodecanoate transport via vectoral Co-A coupling), EC 6.2.1.3
   ATP [cytosol] + CoA [cytosol] + H+ [extracellular space] + ddca [extracellular space] -> PPi [cytosol] + 2 H+ [cytosol] + AMP [cytosol] + Lauroyl-CoA [cytosol]

12. fatty-acid-CoA ligase (tetradecanoate transport via vectoral Co-A coupling), EC 6.2.1.3
   ATP [cytosol] + CoA [cytosol] + H+ [extracellular space] + Myristic acid [extracellular space] -> PPi [cytosol] + 2 H+ [cytosol] + AMP [cytosol] + Myristoyl-CoA [cytosol]

13. fatty-acid-CoA ligase (tetradecenoate transport via vectoral Co-A coupling), EC 6.2.1.3
   ATP [cytosol] + CoA [cytosol] + H+ [extracellular space] + tetradecenoate [extracellular space] -> PPi [cytosol] + H+ [cytosol] + AMP [cytosol] + Tetradecenoyl-CoA [cytosol]

14. fatty-acid-CoA ligase (hexadecanoate transport via vectoral Co-A coupling), EC 6.2.1.3
   ATP [cytosol] + CoA [cytosol] + H+ [extracellular space] + Palmitate [extracellular space] -> PPi [cytosol] + 2 H+ [cytosol] + AMP [cytosol] + Palmitoyl-CoA [cytosol]

15. fatty-acid-CoA ligase (hexadecenoate transport via vectoral Co-A coupling), EC 6.2.1.3
   ATP [cytosol] + CoA [cytosol] + H+ [extracellular space] + hexadecenoate [extracellular space] -> PPi [cytosol] + H+ [cytosol] + AMP [cytosol] + Hexadecenoyl-CoA [cytosol]

16. fatty-acid-CoA ligase (octadecanoate transport via vectoral Co-A coupling), EC 6.2.1.3
   ATP [cytosol] + CoA [cytosol] + H+ [extracellular space] + ocdca [extracellular space] -> PPi [cytosol] + 2 H+ [cytosol] + AMP [cytosol] + strcoa [cytosol]

17. fatty-acid-CoA ligase (octadecenoate transport via vectoral Co-A coupling), EC 6.2.1.3
   ATP [cytosol] + CoA [cytosol] + H+ [extracellular space] + octadecenoate [extracellular space] -> PPi [cytosol] + H+ [cytosol] + AMP [cytosol] + Octadecenoyl-CoA [cytosol]

18. fatty-acid-CoA ligase (hexanoate transport via vectoral Co-A coupling), EC 6.2.1.3
   ATP [cytosol] + CoA [cytosol] + H+ [extracellular space] + Hexanoate [extracellular space] -> PPi [cytosol] + 2 H+ [cytosol] + AMP [cytosol] + Hexanoyl-CoA [cytosol]

19. fatty-acid-CoA ligase (octanoate transport via vectoral Co-A coupling), EC 6.2.1.3
   ATP [cytosol] + CoA [cytosol] + H+ [extracellular space] + octanoate [extracellular space] -> PPi [cytosol] + 2 H+ [cytosol] + AMP [cytosol] + Octanoyl-CoA [cytosol]

20. octanoyl-CoA ligase, EC 6.2.1.3
   ATP + CoA + octanoate -> PPi + H+ + AMP + Octanoyl-CoA  (cytosol)

21. fatty-acid--CoA ligase (octadecynoate), EC 6.2.1.3
   ATP + CoA + octadecynoate -> PPi + AMP + Octadecynoyl-CoA  (cytosol)

22. acyl-coenzyme A ligase, EC 6.2.1.3
   ATP + CoA + ocdca -> PPi + H+ + AMP + strcoa  (cytosol)

23. acyl-coenzyme A ligase, EC 6.2.1.3
   ATP + CoA + ddca -> PPi + H+ + AMP + Lauroyl-CoA  (cytosol)

24. fatty-acid--CoA ligase (decanoate), peroxisomal, EC 6.2.1.3
   ATP + CoA + Decanoate -> PPi + H+ + AMP + Decanoyl-CoA  (cytosol)

25. fatty-acid--CoA ligase (Iso-C16:1), EC 6.2.1.3
   ATP + CoA + Fatty acid (Iso-C16:1) <-> PPi + H+ + AMP + Iso-C16:1 CoA  (cytosol)

26. fatty-acid--CoA ligase (anteiso-C17:1), EC 6.2.1.3
   ATP + CoA + Fatty acid (Anteiso-C17:1) <-> PPi + H+ + AMP + Anteiso-C17:1 CoA  (cytosol)

27. fatty-acid--CoA ligase (Iso-C17:1), EC 6.2.1.3
   ATP + CoA + Fatty acid (Iso-C17:1) <-> PPi + H+ + AMP + Iso-C17:1 CoA  (cytosol)

28. fatty-acid--CoA ligase (Iso-C14:0), EC 6.2.1.3
   ATP + CoA + fa1 -> PPi + AMP + Iso-C14:0 CoA  (cytosol)

29. fatty-acid--CoA ligase (anteiso-C15:0), EC 6.2.1.3
   ATP + CoA + fa4 -> PPi + AMP + Anteiso-C15:0 CoA  (cytosol)

30. fatty-acid--CoA ligase (Iso-C15:0), EC 6.2.1.3
   ATP + CoA + fa3 -> PPi + AMP + Iso-C15:0 CoA  (cytosol)

31. fatty-acid--CoA ligase (Iso-C16:0), EC 6.2.1.3
   ATP + CoA + fa6 -> PPi + AMP + Iso-C16:0 CoA  (cytosol)

32. fatty-acid--CoA ligase (Iso-C17:0), EC 6.2.1.3
   ATP + CoA + fa11 -> PPi + AMP + Iso-C17:0 CoA  (cytosol)

33. acyl coa transferase (c18:1(c9)), EC 6.2.1.3
   ATP + CoA + Oleate -> PPi + H+ + AMP + cis-octadec-9-enoyl-coa  (cytosol)